One subsystem of Path2Models BMID000000141484, a genome-scale metabolic model of Sulfolobus acidocaldarius (strain ATCC 33909 / DSM 639 / JCM 8929 / NBRC 15157 / NCIMB 11770): 56 reactions and 95 genes.
The model assigns no subsystems; reactions are grouped by the KEGG pathway of their KEGG reaction, so a group may be only a fragment of its pathway. Arrows are two-way because the pipeline did not curate directions.

1. ATP:pyruvate 2-O-phosphotransferase, EC 2.7.1.40
   pyruvate + ATP <=> H(+) + ADP + phosphoenolpyruvate  (intracellular)
   Genes: pyk or ndk or ppsA or MetaCyc_GH9J_1619_MONOMER

2. GTP:pyruvate 2-O-phosphotransferase, EC 2.7.1.40
   H(+) + pyruvate + GTP <=> H(+) + GDP(2-) + phosphoenolpyruvate  (intracellular)
   Genes: pyk or ndk

3. 2'-Deoxyguanosine 5'-diphosphate:oxidized-thioredoxin 2'-oxidoreductase, EC 1.17.4.1
   thioredoxin + GDP(2-) <=> thioredoxin disulfide + H2O + dGDP  (intracellular)
   Genes: SACI_RS05300 or SACI_RS06470 or SACI_RS10575 or SACI_RS10695 or SACI_RS10735

4. ATP:dGDP phosphotransferase, EC 2.7.4.6
   H(+) + ATP + dGDP <=> dGTP(3-) + ADP  (intracellular)
   Genes: ndk or pyk or MetaCyc_GH9J_685_MONOMER

5. Deoxyguanosine 5'-triphosphate:DNA deoxynucleotidyltransferase (DNA-directed), EC 2.7.7.7
   diphosphate(3-) + DNA <=> dGTP(3-) + DNA  (intracellular)
   Genes: SACI_RS00340 or SACI_RS07325 or priL

6. 2'-Deoxyguanosine 5'-triphosphate diphosphohydrolase, EC 3.5.4.25, 3.6.1.-, 3.6.1.19, 3.6.1.23, 3.6.1.55, 3.6.1.56
   H2O + dGTP(3-) <=> H(+) + diphosphate(3-) + dGMP(2-)  (intracellular)
   Genes: SACI_RS04070

7. 5-phosphoribosylamine:diphosphate phospho-alpha-D-ribosyltransferase (glutamate-amidating), EC 2.4.2.14
   H2O + L-glutamine zwitterion + 5-phosphoribosyl diphosphate <=> diphosphate(3-) + 5-phosphonato-D-ribosylaminium(1-) + L-glutamate  (intracellular)
   Genes: purF or SACI_RS07695 or MetaCyc_GH9J_1582_MONOMER or MetaCyc_GH9J_1583_MONOMER

8. Xanthosine-5'-phosphate:L-glutamine amido-ligase (AMP-forming), EC 6.3.4.1, 6.3.5.2
   H2O + 5'-xanthylate(2-) + ATP + L-glutamine zwitterion <=> 2 H(+) + diphosphate(3-) + GMP(3-) + AMP + L-glutamate  (intracellular)
   Genes: SACI_RS02020 or SACI_RS02615 or MetaCyc_GH9J_412_MONOMER or MetaCyc_GH9J_1528_MONOMER or MetaCyc_GH9J_1816_MONOMER or MetaCyc_GH9J_2277_MONOMER or MetaCyc_GH9J_540_MONOMER

9. 5'-Phosphoribosylformylglycinamide:L-glutamine amido-ligase (ADP-forming), EC 6.3.5.3
   H2O + ATP + L-glutamine zwitterion + N(2)-formyl-N(1)-(5-phospho-D-ribosyl)glycinamide(2-) <=> H(+) + 2-(Formamido)-N1-(5-prime-phosphoribosyl)acetamidine + ADP + L-glutamate + phosphate  (intracellular)
   Genes: purL or MetaCyc_GH9J_1581_MONOMER

10. 2-(Formamido)-N1-(5-phosphoribosyl)acetamidine cyclo-ligase (ADP-forming), EC 6.3.3.1
   H(+) + ATP + 2-(Formamido)-N1-(5-prime-phosphoribosyl)acetamidine <=> H(+) + 5-amino-1-(5-phosphonato-D-ribosyl)imidazol-3-ium + ADP + phosphate  (intracellular)
   Genes: purM or MetaCyc_GH9J_1585_MONOMER

11. 5-amino-1-(5-phospho-D-ribosyl)imidazole:carbon-dioxide ligase (ADP-forming), EC 6.3.4.18
   2 H(+) + 5-carboxylatoamino-1-(5-O-phosphonato-D-ribosyl)imidazole(3-) + ADP + phosphate <=> ATP + 5-amino-1-(5-phosphonato-D-ribosyl)imidazol-3-ium + bicarbonate  (intracellular)
   Genes: SACI_RS05680

12. 1-(5-phospho-D-ribosyl)-5-amino-4-imidazolecarboxylate carboxy-lyase, EC 4.1.1.21
   2 H(+) + 5-amino-1-(5-phosphonato-D-ribosyl)imidazole-4-carboxylate <=> CO(2) + 5-amino-1-(5-phosphonato-D-ribosyl)imidazol-3-ium  (intracellular)
   Genes: MetaCyc_GH9J_1167_MONOMER or MetaCyc_GH9J_1168_MONOMER

13. ATP:carbamate phosphotransferase, EC 2.7.2.2
   2 H(+) + carbamoyl phosphate(2-) + ADP <=> CO(2) + NH4(+) + ATP  (intracellular)

14. allantoate amidinohydrolase (decarboxylating), EC 3.5.3.9
   2 H(+) + H2O + allantoate <=> CO(2) + NH4(+) + (S)-2-ureidoglycine  (intracellular)
   Genes: MetaCyc_GH9J_2091_MONOMER

15. Xanthosine-5'-phosphate:ammonia ligase (AMP-forming), EC 6.3.4.1, 6.3.5.2
   2 H(+) + diphosphate(3-) + GMP(3-) + AMP <=> NH4(+) + 5'-xanthylate(2-) + ATP  (intracellular)
   Genes: SACI_RS02020 or SACI_RS02615 or MetaCyc_GH9J_412_MONOMER

16. Guanine aminohydrolase, EC 3.5.4.3
   H(+) + H2O + guanine <=> NH4(+) + 9H-xanthine  (intracellular)
   Genes: MetaCyc_GH9J_874_MONOMER

17. Xanthosine ribohydrolase, EC 3.2.2.1
   H2O + xanthosine <=> 9H-xanthine + beta-D-ribose  (intracellular)
   Genes: SACI_RS00210 or SACI_RS05660

18. Adenosine ribohydrolase, EC 3.2.2.1, 3.2.2.7, 3.2.2.8
   H2O + adenosine <=> adenine + beta-D-ribose  (intracellular)
   Genes: SACI_RS00210 or SACI_RS05660

19. Inosine ribohydrolase, EC 3.2.2.1, 3.2.2.2, 3.2.2.8
   H2O + inosine <=> hypoxanthine + beta-D-ribose  (intracellular)
   Genes: SACI_RS00210 or SACI_RS05660

20. Guanosine ribohydrolase, EC 3.2.2.1, 3.2.2.2, 3.2.2.8
   H2O + guanosine <=> guanine + beta-D-ribose  (intracellular)
   Genes: SACI_RS00210 or SACI_RS05660

21. Adenosine:phosphate alpha-D-ribosyltransferase, EC 2.4.2.1, 2.4.2.28
   adenosine + phosphate <=> adenine + alpha-D-ribose 1-phosphate(2-)  (intracellular)
   Genes: SACI_RS00210 or SACI_RS05660

22. D-Ribose 1,5-phosphomutase, EC 5.4.2.2, 5.4.2.7
   alpha-D-ribose 1-phosphate(2-) <=> D-ribose 5-phosphate  (intracellular)
   Genes: glmM

23. ATP:D-ribose-5-phosphate diphosphotransferase, EC 2.7.6.1
   H(+) + AMP + 5-phosphoribosyl diphosphate <=> ATP + D-ribose 5-phosphate  (intracellular)
   Genes: SACI_RS06125 or MetaCyc_GH9J_1260_MONOMER

24. ADP-ribose ribophosphohydrolase, EC 3.6.1.-, 3.6.1.13, 3.6.1.21, 3.6.1.53
   H2O + ADP-D-ribose <=> 2 H(+) + AMP + D-ribose 5-phosphate  (intracellular)
   Genes: SACI_RS00060 or MetaCyc_GH9J_13_MONOMER or MetaCyc_GH9J_152_MONOMER

25. XTP pyrophosphohydrolase, EC 3.6.1.-, 3.6.1.19
   H(+) + diphosphate(3-) + 5'-xanthylate(2-) <=> XTP(3-) + H2O  (intracellular)
   Genes: SACI_RS04070

26. GTP diphosphohydrolase (diphosphate-forming), EC 3.5.4.25, 3.6.1.19, 3.6.1.55, 3.6.1.8, 3.6.1.9
   H2O + GTP <=> H(+) + diphosphate(3-) + GMP(3-)  (intracellular)
   Genes: SACI_RS04070

27. ATP diphosphate-lyase (cyclizing; 3',5'-cyclic-AMP-forming), EC 4.6.1.1
   ATP <=> diphosphate(3-) + 3',5'-cyclic AMP(1-)  (intracellular)
   Genes: cyaB

28. ATP:polynucleotide adenylyltransferase, EC 2.7.7.19, 2.7.7.48, 2.7.7.6
   ATP + A 3'-phosphopolynucleotide <=> diphosphate(3-) + A 3'-phosphopolynucleotide  (intracellular)
   Genes: SACI_RS00385 or SACI_RS00405 or SACI_RS00825 or SACI_RS02975 or SACI_RS03150 or rpoA2 or rpoA1 or SACI_RS03295 or SACI_RS03300 or SACI_RS03995 or spt4 or SACI_RS11605 or SACI_RS06555 or SACI_RS00815 or SACI_RS07570

29. GTP:RNA guanylyltransferase (DNA-directed), EC 2.7.7.48, 2.7.7.6
   A 3'-phosphopolynucleotide + GTP <=> diphosphate(3-) + A 3'-phosphopolynucleotide  (intracellular)
   Genes: SACI_RS00385 or SACI_RS00405 or SACI_RS00825 or SACI_RS02975 or SACI_RS03150 or rpoA2 or rpoA1 or SACI_RS03295 or SACI_RS03300 or SACI_RS03995 or spt4 or SACI_RS11605 or SACI_RS06555 or SACI_RS00815 or SACI_RS07570

30. Deoxyadenosine 5'-triphosphate:DNA deoxynucleotidyltransferase (DNA-directed), EC 2.7.7.7
   diphosphate(3-) + DNA <=> dATP + DNA  (intracellular)
   Genes: SACI_RS00340 or SACI_RS07325 or priL

31. ATP:dADP phosphotransferase, EC 2.7.4.6
   ATP + dADP <=> dATP + ADP  (intracellular)
   Genes: ndk or pyk or MetaCyc_GH9J_685_MONOMER

32. dATP:pyruvate 2-O-phosphotransferase, EC 2.7.1.40
   pyruvate + dATP <=> H(+) + dADP + phosphoenolpyruvate  (intracellular)
   Genes: pyk or ndk

33. 2'-Deoxyadenosine 5'-diphosphate:oxidized-thioredoxin 2'-oxidoreductase, EC 1.17.4.1
   thioredoxin + ADP <=> thioredoxin disulfide + H2O + dADP  (intracellular)
   Genes: SACI_RS05300 or SACI_RS06470 or SACI_RS10575 or SACI_RS10695 or SACI_RS10735 or MetaCyc_GH9J_1093_MONOMER or MetaCyc_GH9J_1331_MONOMER or MetaCyc_GH9J_2144_MONOMER or MetaCyc_GH9J_2168_MONOMER or MetaCyc_GH9J_2176_MONOMER

34. ATP:dAMP phosphotransferase, EC 2.7.4.11, 2.7.4.3
   dADP + ADP <=> ATP + dAMP  (intracellular)
   Genes: SACI_RS02720

35. dGTP:pyruvate 2-O-phosphotransferase, EC 2.7.1.40
   pyruvate + dGTP(3-) <=> H(+) + dGDP + phosphoenolpyruvate  (intracellular)
   Genes: pyk or ndk

36. ATP:sulfate adenylyltransferase, EC 2.7.7.4
   H(+) + ATP + sulfate <=> diphosphate(3-) + adenosine 5'-phosphosulfate  (intracellular)
   Genes: sat or MetaCyc_GH9J_2159_MONOMER

37. Inosine 5'-triphosphate pyrophosphohydrolase, EC 3.6.1.-, 3.6.1.19, 3.6.1.8
   H2O + ITP(3-) <=> H(+) + diphosphate(3-) + IMP(2-)  (intracellular)
   Genes: SACI_RS04070

38. IMP:L-aspartate ligase (GDP-forming), EC 6.3.4.4
   H(+) + IMP(2-) + L-aspartate(1-) + GTP <=> 2 H(+) + GDP(2-) + N(6)-(1,2-dicarboxylatoethyl)-AMP(4-) + phosphate  (intracellular)
   Genes: SACI_RS03375 or MetaCyc_GH9J_698_MONOMER

39. N6-(1,2-dicarboxyethyl)AMP AMP-lyase (fumarate-forming), EC 4.3.2.2
   AMP + fumarate(2-) <=> N(6)-(1,2-dicarboxylatoethyl)-AMP(4-)  (intracellular)
   Genes: purB or MetaCyc_GH9J_695_MONOMER

40. ATP:GDP phosphotransferase, EC 2.7.4.6, 2.7.4.8
   H(+) + GTP + ADP <=> ATP + GDP(2-)  (intracellular)
   Genes: ndk or pyk

41. GTP phosphohydrolase, EC 3.6.1.15, 3.6.1.3, 3.6.1.5, 3.6.5.-, 3.6.5.1, 3.6.5.2, 3.6.5.3, 3.6.5.4, 3.6.5.5, 3.6.5.6, 3.6.5.n1
   H(+) + H2O + GTP <=> H(+) + GDP(2-) + phosphate  (intracellular)
   Genes: MetaCyc_GH9J_1259_MONOMER or MetaCyc_GH9J_674_MONOMER

42. 2'-Deoxyinosine-5'-triphosphate pyrophosphohydrolase, EC 3.6.1.-, 3.6.1.19
   dITP + H2O <=> H(+) + diphosphate(3-) + dIMP  (intracellular)
   Genes: SACI_RS04070

43. GTP diphosphate-lyase (cyclizing; 3',5'-cyclic-GMP-forming), EC 4.6.1.1, 4.6.1.2
   diphosphate(3-) + 3',5'-cyclic GMP(1-) <=> GTP  (intracellular)
   Genes: cyaB

44. 5-Phospho-D-ribosylamine:glycine ligase (ADP-forming), EC 6.3.4.13
   H(+) + N(1)-(5-phospho-D-ribosyl)glycinamide(1-) + ADP + phosphate <=> glycine + ATP + 5-phosphonato-D-ribosylaminium(1-)  (intracellular)
   Genes: purD or MetaCyc_GH9J_1584_MONOMER

45. 1-(5'-Phosphoribosyl)-5-amino-4-(N-succinocarboxamide)-imidazole AMP-lyase, EC 4.3.2.2
   (2S)-2-[5-amino-1-(5-O-phosphonato-beta-D-ribosyl)imidazole-4-carboxamido]succinate <=> 5-amino-1-(5-phospho-D-ribosyl)imidazole-4-carboxamide(2-) + fumarate(2-)  (intracellular)
   Genes: purB or MetaCyc_GH9J_695_MONOMER

46. 5-formaminoimidazole-4-carboxamide-1-beta-D-ribofuranosyl 5'-monophosphate synthetase, EC 6.3.4.-
   ATP + 5-amino-1-(5-phospho-D-ribosyl)imidazole-4-carboxamide(2-) + formate <=> 5-formamido-1-(5-phospho-D-ribosyl)imidazole-4-carboxamide(2-) + ADP + phosphate  (intracellular)
   Genes: SACI_RS03365 or SACI_RS03370 or MetaCyc_GH9J_696_MONOMER or MetaCyc_GH9J_697_MONOMER

47. 10-Formyltetrahydrofolate:5'-phosphoribosyl-5-amino-4-imidazolecarboxamide formyltransferase, EC 2.1.2.3
   10-formyltetrahydrofolate(2-) + 5-amino-1-(5-phospho-D-ribosyl)imidazole-4-carboxamide(2-) <=> 5-formamido-1-(5-phospho-D-ribosyl)imidazole-4-carboxamide(2-) + (6S)-5,6,7,8-tetrahydrofolate  (intracellular)
   Genes: SACI_RS03365 or SACI_RS03370 or purT

48. 10-Formyltetrahydrofolate:5'-phosphoribosylglycinamide formyltransferase, EC 2.1.2.2
   H(+) + N(2)-formyl-N(1)-(5-phospho-D-ribosyl)glycinamide(2-) + (6S)-5,6,7,8-tetrahydrofolate <=> 10-formyltetrahydrofolate(2-) + N(1)-(5-phospho-D-ribosyl)glycinamide(1-)  (intracellular)
   Genes: purT

49. 1-(5-Phosphoribosyl)-5-amino-4-carboxyimidazole:L-aspartate ligase (ADP-forming), EC 6.3.2.6
   H(+) + (2S)-2-[5-amino-1-(5-O-phosphonato-beta-D-ribosyl)imidazole-4-carboxamido]succinate + ADP + phosphate <=> ATP + L-aspartate(1-) + 5-amino-1-(5-phosphonato-D-ribosyl)imidazole-4-carboxylate  (intracellular)
   Genes: purC or MetaCyc_GH9J_1579_MONOMER

50. 5-carboxyamino-1-(5-phospho-D-ribosyl)imidazole carboxymutase, EC 5.4.99.18
   5-amino-1-(5-phosphonato-D-ribosyl)imidazole-4-carboxylate <=> 5-carboxylatoamino-1-(5-O-phosphonato-D-ribosyl)imidazole(3-)  (intracellular)
   Genes: purE

51. ATP:ADP phosphatransferase, EC 2.4.2.12, 2.7.4.6, 3.6.4.10
   ATP + ADP <=> ATP + ADP  (intracellular)
   Genes: ndk or pyk

52. ATP:AMP phosphotransferase, EC 2.7.4.3
   AMP + ATP <=> 2 ADP  (intracellular)
   Genes: SACI_RS02720 or MetaCyc_GH9J_565_MONOMER

53. ATP:IDP phosphotransferase, EC 2.7.4.6
   H(+) + ATP + IDP <=> ITP(3-) + ADP  (intracellular)
   Genes: ndk

54. guanosine 3'-diphosphate 5'-triphosphate 5'-phosphohydrolase, EC 3.6.1.11, 3.6.1.40
   2 H(+) + guanosine 3',5'-bis(diphosphate) + phosphate <=> H(+) + guanosine 3'-diphosphate 5'-triphosphate + H2O  (intracellular)
   Genes: SACI_RS09750

55. ATP:dIDP phosphotransferase, EC 2.7.4.6
   dIDP + ATP <=> dITP + ADP  (intracellular)
   Genes: ndk

56. ATP phosphohydrolase, EC 3.6.3.6
   H2O + ATP <=> H(+) + ADP + phosphate  (intracellular)
   Genes: SACI_RS00050 or SACI_RS07360 or SACI_RS07365 or SACI_RS07370 or SACI_RS07375 or SACI_RS07380 or SACI_RS07385 or SACI_RS07395 or MetaCyc_GH9J_261_MONOMER or MetaCyc_GH9J_1529_MONOMER or MetaCyc_GH9J_835_MONOMER

Genes: pyk, ndk, ppsA, MetaCyc_GH9J_1619_MONOMER, SACI_RS06125, MetaCyc_GH9J_1260_MONOMER, glmM, SACI_RS05300, SACI_RS06470, SACI_RS10575, SACI_RS10695, SACI_RS10735, purF, SACI_RS07695, MetaCyc_GH9J_1582_MONOMER, MetaCyc_GH9J_1583_MONOMER, purD, MetaCyc_GH9J_1584_MONOMER, purT, purM, MetaCyc_GH9J_1585_MONOMER, purB, MetaCyc_GH9J_695_MONOMER, purC, MetaCyc_GH9J_1579_MONOMER, cyaB, SACI_RS00385, SACI_RS00405, SACI_RS00825, SACI_RS02975, SACI_RS03150, rpoA2, rpoA1, SACI_RS03295, SACI_RS03300, SACI_RS03995, spt4, SACI_RS11605, SACI_RS06555, SACI_RS00815, SACI_RS07570, SACI_RS00340, SACI_RS07325, priL, MetaCyc_GH9J_685_MONOMER, MetaCyc_GH9J_1093_MONOMER, MetaCyc_GH9J_1331_MONOMER, MetaCyc_GH9J_2144_MONOMER, MetaCyc_GH9J_2168_MONOMER, MetaCyc_GH9J_2176_MONOMER, SACI_RS02720, MetaCyc_GH9J_565_MONOMER, SACI_RS03375, MetaCyc_GH9J_698_MONOMER, SACI_RS00210, SACI_RS05660, SACI_RS02020, SACI_RS02615, MetaCyc_GH9J_412_MONOMER, MetaCyc_GH9J_1528_MONOMER, MetaCyc_GH9J_1816_MONOMER, MetaCyc_GH9J_2277_MONOMER, MetaCyc_GH9J_540_MONOMER, SACI_RS09750, sat, MetaCyc_GH9J_2159_MONOMER, purL, MetaCyc_GH9J_1581_MONOMER, SACI_RS04070, SACI_RS00060, MetaCyc_GH9J_13_MONOMER, MetaCyc_GH9J_152_MONOMER, SACI_RS00050, SACI_RS07360, SACI_RS07365, SACI_RS07370, SACI_RS07375, SACI_RS07380, SACI_RS07385, SACI_RS07395, MetaCyc_GH9J_261_MONOMER, MetaCyc_GH9J_1529_MONOMER, MetaCyc_GH9J_835_MONOMER, SACI_RS03365, SACI_RS03370, MetaCyc_GH9J_696_MONOMER, MetaCyc_GH9J_697_MONOMER, SACI_RS05680, purE, MetaCyc_GH9J_1167_MONOMER, MetaCyc_GH9J_1168_MONOMER, MetaCyc_GH9J_874_MONOMER, MetaCyc_GH9J_1259_MONOMER, MetaCyc_GH9J_674_MONOMER, MetaCyc_GH9J_2091_MONOMER

Subsystem: Purine metabolism